AGORA2 Sarcina nov ERR1204023: Aminosugar metabolism
Organism: Sarcina nov ERR1204023
13 reactions and 17 genes.

1. N-Acetylneuraminate lyase (ACNML), EC 4.1.3.3
   N-acetylneuraminate => N-acetyl-D-mannosamine + Pyruvate  (cytosol)
   Genes: ERR1204023.contigs.RAST.CDS.776

2. N-Acetyl-D-Mannosamine Kinase (AMANK), EC 2.7.1.60
   N-acetyl-D-mannosamine + ATP => N-acetyl-D-mannosamine 6-phosphate(2-) + ADP + H+  (cytosol)
   Genes: ERR1204023.contigs.RAST.CDS.779 or ERR1204023.contigs.RAST.CDS.2638

3. N-acetylmannosamine 6-phosphate epimerase (AMANAPEr), EC 5.1.3.9
   N-acetyl-D-mannosamine 6-phosphate(2-) <=> N-acetyl-D-glucosamine 6-phosphate(2-)  (cytosol)
   Genes: ERR1204023.contigs.RAST.CDS.775

4. N-Acetylglucosamine-6-Phosphate Deacetylase (AGDC), EC 3.5.1.25
   N-acetyl-D-glucosamine 6-phosphate(2-) + H2O => Acetate + D-Glucosamine 6-phosphate  (cytosol)
   Genes: ERR1204023.contigs.RAST.CDS.509

5. Glucosamine-6-Phosphate Deaminase (G6PDA), EC 3.5.99.6
   D-Glucosamine 6-phosphate + H2O => D-Fructose 6-phosphate + Ammonium  (cytosol)
   Genes: ERR1204023.contigs.RAST.CDS.361

6. Glutamine-Fructose-6-Phosphate Transaminase (GF6PTA), EC 2.6.1.16
   D-Fructose 6-phosphate + L-glutamine => D-Glucosamine 6-phosphate + L-glutamate  (cytosol)
   Genes: ERR1204023.contigs.RAST.CDS.2284

7. UDP-N-acetyl-D-glucosamine 2-epimerase (Hydrolysis) (UAG2EMA), EC 3.2.1.183, 5.1.3.14, 5.1.3.7
   H2O + UDP-N-acetyl-alpha-D-glucosamine(2-) <=> N-acetyl-D-mannosamine + H+ + UDP  (cytosol)
   Genes: ERR1204023.contigs.RAST.CDS.1478

8. Hexosaminidase (AHEXASE3), EC 3.2.1.52
   N,N-diacetylchitobiose + H2O <=> 2 N-acetyl-D-glucosamine  (cytosol)
   Genes: ERR1204023.contigs.RAST.CDS.1434 or ERR1204023.contigs.RAST.CDS.822

9. UDP-N-Acetylglucosamine Diphosphorylase (UAGDP), EC 2.7.7.23
   N-Acetyl-D-glucosamine 1-phosphate + H+ + UTP => Diphosphate + UDP-N-acetyl-alpha-D-glucosamine(2-)  (cytosol)
   Genes: ERR1204023.contigs.RAST.CDS.1914 and ERR1204023.contigs.RAST.CDS.1914

10. UDP-N-acetylglucosamine 2-epimerase (UAG2E), EC 5.1.3.14
   UDP-N-acetyl-alpha-D-glucosamine(2-) <=> UDP-N-acetyl-D-mannosamine  (cytosol)
   Genes: ERR1204023.contigs.RAST.CDS.1478

11. beta-1,4-N-acetylmannosaminyltransferase (UACMAMAT), EC 2.4.1.187
   UDP-N-acetyl-D-mannosamine + Undecaprenyl diphospho N-acetyl-glucosamine <=> N-Acetyl-beta-D-mannosaminyl-1,4-N-acetyl-D- glucosaminyldiphosphoundecaprenol + H+ + UDP  (cytosol)
   Genes: ERR1204023.contigs.RAST.CDS.690 or ERR1204023.contigs.RAST.CDS.2009

12. UDP-N-Acetylglucosamine 4-Epimerase (UAG4E), EC 5.1.3.7
   UDP-N-acetyl-alpha-D-glucosamine(2-) <=> UDP-N-acetyl-D-galactosamine(2-)  (cytosol)
   Genes: ERR1204023.contigs.RAST.CDS.2459 or ERR1204023.contigs.RAST.CDS.1071

13. UDP-N-acetylglucosamine 1-carboxyvinyltransferase (EC 2.5.1.7) (UAGCVT_r)
   Phosphoenolpyruvate + UDP-N-acetyl-alpha-D-glucosamine(2-) <=> phosphate + UDP-N-acetyl-3-O-(1-carboxyvinyl)-D-glucosamine  (cytosol)
   Genes: ERR1204023.contigs.RAST.CDS.23 or ERR1204023.contigs.RAST.CDS.1490

Genes: ERR1204023.contigs.RAST.CDS.776, ERR1204023.contigs.RAST.CDS.509, ERR1204023.contigs.RAST.CDS.1434, ERR1204023.contigs.RAST.CDS.822, ERR1204023.contigs.RAST.CDS.775, ERR1204023.contigs.RAST.CDS.779, ERR1204023.contigs.RAST.CDS.2638, ERR1204023.contigs.RAST.CDS.361, ERR1204023.contigs.RAST.CDS.2284, ERR1204023.contigs.RAST.CDS.690, ERR1204023.contigs.RAST.CDS.2009, ERR1204023.contigs.RAST.CDS.1478, ERR1204023.contigs.RAST.CDS.2459, ERR1204023.contigs.RAST.CDS.1071, ERR1204023.contigs.RAST.CDS.23, ERR1204023.contigs.RAST.CDS.1490, ERR1204023.contigs.RAST.CDS.1914